Exchange/demand reaction in Lachnospiraceae bacterium 3 1 46FAA
Subsystem of AGORA2 Lachnospiraceae bacterium 3 1 46FAA, a genome-scale metabolic model of Lachnospiraceae bacterium 3 1 46FAA, version 2.01. It holds 114 reactions and 114 genes.
Reactions are grouped by the subsystem they have in other AGORA2 strains.

- ATP + H2O => ADP + H+ + phosphate in the cytoplasm. Demand for ATP, Cytosolic, no gene assigned.
- => DNA replication in the cytoplasm. DNA replication, encoded by HMPREF1025_RS03765 and unknown gene and (HMPREF1025_RS07005 or HMPREF1025_RS09300 or HMPREF1025_RS03075) and HMPREF1025_RS10700 and HMPREF1025_RS10695 and (HMPREF1025_RS11415 or HMPREF1025_RS00890 or HMPREF1025_RS12100) and HMPREF1025_RS08395 and unknown gene and HMPREF1025_RS03305 and HMPREF1025_RS08200 and (HMPREF1025_RS07470 or HMPREF1025_RS12255) and (HMPREF1025_RS10100 or HMPREF1025_RS08375) and HMPREF1025_RS09450 and HMPREF1025_RS11865 and unknown gene and (HMPREF1025_RS10740 or HMPREF1025_RS13355 or HMPREF1025_RS05475 or HMPREF1025_RS11555 or HMPREF1025_RS02015) and (HMPREF1025_RS11425 or HMPREF1025_RS01920 or HMPREF1025_RS08940) and HMPREF1025_RS01295 and unknown gene and (HMPREF1025_RS08370 or HMPREF1025_RS10105) and HMPREF1025_RS12135 and HMPREF1025_RS13695 and HMPREF1025_RS08390.
- => Protein biosynthesis in the cytoplasm. Protein biosynthesis, encoded by HMPREF1025_RS05970 and HMPREF1025_RS14385 and HMPREF1025_RS05895 and HMPREF1025_RS08935 and unknown genes and HMPREF1025_RS05985 and HMPREF1025_RS12185 and HMPREF1025_RS06100 and HMPREF1025_RS05945 and HMPREF1025_RS05960 and unknown gene and HMPREF1025_RS11090 and HMPREF1025_RS11835 and HMPREF1025_RS14055 and HMPREF1025_RS05150 and HMPREF1025_RS07555 and HMPREF1025_RS05905 and HMPREF1025_RS00155 and HMPREF1025_RS05965 and HMPREF1025_RS05930 and unknown gene and HMPREF1025_RS02545 and HMPREF1025_RS09260 and unknown gene and HMPREF1025_RS10370 and HMPREF1025_RS10155 and HMPREF1025_RS10360 and HMPREF1025_RS00955 and HMPREF1025_RS10870 and HMPREF1025_RS05955 and HMPREF1025_RS07970 and HMPREF1025_RS05865 and HMPREF1025_RS10085 and HMPREF1025_RS05510 and HMPREF1025_RS05505 and HMPREF1025_RS00160 and HMPREF1025_RS14390 and HMPREF1025_RS08460 and HMPREF1025_RS11050 and HMPREF1025_RS05940 and HMPREF1025_RS05900 and HMPREF1025_RS01910 and HMPREF1025_RS09430 and HMPREF1025_RS00600 and HMPREF1025_RS05975 and HMPREF1025_RS06105 and HMPREF1025_RS05920 and HMPREF1025_RS05850 and HMPREF1025_RS10515 and HMPREF1025_RS07465 and HMPREF1025_RS05935 and HMPREF1025_RS03860 and HMPREF1025_RS05855 and HMPREF1025_RS05860 and HMPREF1025_RS07965 and HMPREF1025_RS05950 and HMPREF1025_RS08720 and HMPREF1025_RS05840 and HMPREF1025_RS02520 and HMPREF1025_RS07450 and HMPREF1025_RS11355 and HMPREF1025_RS09255 and HMPREF1025_RS05980 and HMPREF1025_RS05910 and HMPREF1025_RS07475 and HMPREF1025_RS03755 and HMPREF1025_RS05915 and HMPREF1025_RS08400 and HMPREF1025_RS05890 and HMPREF1025_RS11895 and HMPREF1025_RS10875 and unknown gene and HMPREF1025_RS05885 and HMPREF1025_RS11070 and HMPREF1025_RS05925 and HMPREF1025_RS06045.
- => RNA transcription in the cytoplasm. RNA transcription, encoded by unknown gene and HMPREF1025_RS11880 and HMPREF1025_RS05845 and (HMPREF1025_RS12225 or HMPREF1025_RS09305) and HMPREF1025_RS05500 and unknown gene and HMPREF1025_RS05495 and HMPREF1025_RS08405 and HMPREF1025_RS02530 and HMPREF1025_RS09445 and unknown gene and HMPREF1025_RS07420 and HMPREF1025_RS10115.
Boundary reactions, cytoplasm, leaves the system: 4-Hydroxy-benzyl alcohol; 5-deoxyribose; Hydroquinone.
Boundary reactions, cytoplasm, both ways: 4,5-dihydroxy-2,3-pentanedione; Produced biomass; Peptidoglycan polymer (n-1 subunits).
Boundary reactions, extracellular, both ways: 1,2-Diacyl-sn-glycerol (dioctadecanoyl, n-C18:0); meso-2,6-Diaminoheptanedioate; chenodeoxycholate; Acetate; Acetaldehyde; N-acetyl-D-glucosamine; Adenine; L-alanine; L-alanyl-L-aspartate; L-alanyl-L-glutamine; L-alanyl-L-glutamate; L-alanylglycine; L-alanyl-L-histidine; L-alanyl-L-leucine; L-alanyl-L-threonine; L-arabinose; Arbutin; Biotin; calcium(2+); Cadmium; L-cysteinylglycine; Cholate; Chloride; Carbon dioxide; Co2+; chromate; Cu2+; Gemcitabine; 2,2-Difluorodeoxyuridine; glycochenodeoxycholate; 2-deoxy-D-ribose; Ethanol; Fe2+; Fe3+; Folate; Formate; D-Fructose; D-Galactose; galactitol; D-Glucosamine; glycocholate; D-glucose; L-glutamate; Glycine; Glycyl-L-asparagine; Glycyl-L-aspartate; glycine betaine; Gly-Cys; Glycyl-L-glutamine; Glycyl-L-glutamate; Glycylleucine; Glycyl-L-methionine; Glycylphenylalanine; Glycylproline; Glycyl-L-tyrosine; proton; Water; Hg2+; L-isoleucine; potassium; D-lactate; Lactulose; L-leucine; Maltose; Maltohexaose; maltotriose; D-Mannose; mannotriose (beta-1,4); L-methionine; L-methionyl-L-alanine; magnesium; Mn2+; D-Mannitol; Menaquinone 7; Sodium; Nicotinate; Ammonium; O2; Lead; L-phenylalanine; Protoheme; hydrogenphosphate; L-proline; Putrescine; D-ribose; Riboflavin; Salicin; D-glucitol; L-serine; Siroheme; sulfate; Spermidine; Succinate; Sucrose; Taurine; taurocholate; taurochenodeoxycholate; Thiamin; L-threonine; Trehalose; L-tyrosine; uracil; L-valine; Zinc.